Histidine metabolism in Treponema azotonutricium (strain ATCC BAA-888 / DSM 13862 / ZAS-9)
Subsystem of Path2Models BMID000000140411, a genome-scale metabolic model of Treponema azotonutricium (strain ATCC BAA-888 / DSM 13862 / ZAS-9). It holds 11 reactions and 14 genes.
The model assigns no subsystems; reactions are grouped by the KEGG pathway of their KEGG reaction, so a group may be only a fragment of its pathway. Arrows are two-way because the pipeline did not curate directions.

reaction | equation | compartment | EC | gene rule | PMID
MNXR55088_i: 1-(5-phospho-D-ribosyl)-ATP:diphosphate phospho-alpha-D-ribosyl-transferase | ATP + 5-phosphoribosyl diphosphate ⇌ diphosphate(3-) + 1-(5-phospho-D-ribosyl)-ATP | intracellular | 2.4.2.17 | TREAZ_3231 or MetaCyc_GHPL_2772_MONOMER | -
MNXR4426_i: Phosphoribosyl-ATP pyrophosphohydrolase | H(+) + diphosphate(3-) + 1-(5-phosphoribosyl)-5'-AMP ⇌ 1-(5-phospho-D-ribosyl)-ATP + H2O | intracellular | 3.6.1.31 | MetaCyc_GHPL_2768_MONOMER | -
MNXR31722_i: 5-Amino-2-oxopentanoate:2-oxoglutarate aminotransferase | 3-(imidazol-4-yl)-2-oxopropyl phosphate(2-) + L-glutamate ⇌ L-histidinol phosphate(1-) + 2-oxoglutarate | intracellular | 2.6.1.9 | TREAZ_3236 or MetaCyc_GHPL_2767_MONOMER | -
MNXR2969_i: L-Histidinol-phosphate phosphohydrolase | L-histidinol(1+) + phosphate ⇌ L-histidinol phosphate(1-) + H2O | intracellular | 3.1.3.15 | TREAZ_3142 or MetaCyc_GHPL_2860_MONOMER | -
MNXR3090_i: D-erythro-1-(Imidazol-4-yl)glycerol 3-phosphate hydro-lyase | 3-(imidazol-4-yl)-2-oxopropyl phosphate(2-) + H2O ⇌ D-erythro-1-(imidazol-4-yl)glycerol 3-phosphate(2-) | intracellular | 4.2.1.19 | TREAZ_3232 or MetaCyc_GHPL_2771_MONOMER | -
MNXR31741_i: R04558 | H(+) + D-erythro-1-(imidazol-4-yl)glycerol 3-phosphate(2-) + 5-amino-1-(5-phospho-D-ribosyl)imidazole-4-carboxamide(2-) + L-glutamate ⇌ 5-[(5-phospho-1-deoxy-D-ribulos-1-ylimino)methylamino]-1-(5-phospho-D-ribosyl)imidazole-4-carboxamide + L-glutamine zwitterion | intracellular | 2.4.2.-, 4.1.3.- | TREAZ_3234 or TREAZ_3233 or MetaCyc_GHPL_2768_MONOMER | -
MNXR4439_i: N-(5'-Phospho-D-ribosylformimino)-5-amino-1- (5''-phospho-D-ribosyl)-4-imidazolecarboxamide ketol-isomerase | 1-(5-phospho-D-ribosyl)-5-[(5-phospho-D-ribosylamino)methylideneamino]imidazole-4-carboxamide(4-) ⇌ 5-[(5-phospho-1-deoxy-D-ribulos-1-ylimino)methylamino]-1-(5-phospho-D-ribosyl)imidazole-4-carboxamide | intracellular | 5.3.1.16 | MetaCyc_GHPL_2768_MONOMER | -
MNXR4424_i: 1-(5-phospho-D-ribosyl)-AMP 1,6-hydrolase | 1-(5-phospho-D-ribosyl)-5-[(5-phospho-D-ribosylamino)methylideneamino]imidazole-4-carboxamide(4-) ⇌ 1-(5-phosphoribosyl)-5'-AMP + H2O | intracellular | 3.5.4.19 | MetaCyc_GHPL_2768_MONOMER | -
MNXR59227_i: L-histidinal:NAD+ oxidoreductase | H2O + L-histidinal + NAD(+) ⇌ 2 H(+) + NADH(2-) + L-histidine zwitterion | intracellular | 1.1.1.23 | TREAZ_3237 or MetaCyc_GHPL_2766_MONOMER | -
MNXR58251_i: L-Histidinol:NAD+ oxidoreductase | H(+) + NADH(2-) + L-histidinal ⇌ L-histidinol(1+) + NAD(+) | intracellular | 1.1.1.23 | TREAZ_3237 or MetaCyc_GHPL_2766_MONOMER | -
MNXR3098_i: Imidazole acetaldehyde:NAD+ oxidoreductase | 2 H(+) + NADH(2-) + imidazole-4-acetate ⇌ imidazole-4-acetaldehyde + H2O + NAD(+) | intracellular | 1.2.1.3 | MetaCyc_GHPL_505_MONOMER | -